SRR9219861.asm1 (Gibbons-Lab/2021_microbiome_course_data): Purine metabolism
Organism: an organism or community that the file does not name
11 reactions and 10 genes.
The model file names no subsystems; reactions are grouped by the subsystem or pathway that their identifiers have in BiGG, VMH, KEGG or MetaCyc, so a group may be only a fragment of its pathway.

reaction | equation | compartment | EC | gene rule | PMID
DGTP:pyruvate 2-O-phosphotransferase, cytosol | DGDP + H+ + Phosphoenolpyruvate -> DGTP + Pyruvate | cytosol | 2.7.1.40 | k141_113_162 or k141_252_20 | -
Allantoin transport in via proton symport | Allantoin [extracellular space] + H+ [extracellular space] -> Allantoin [cytosol] + H+ [cytosol] | several | - | k141_209_4 | -
ANTDR | ATP + Reduced FMN -> DATP + FMN C17H19N4O9P + H2O | cytosol | - | k141_233_13 | -
Deoxyguanosine kinase | ATP + Deoxyguanosine -> ADP + DGMP + H+ | cytosol | 2.7.1.113, 2.7.1.145, 2.7.1.74 | k141_289_17 | -
GDPDPKE | ATP + GTP + 6 H+ -> AMP + PppGpp | cytosol | - | k141_289_15 | -
GDTPR | H2O + PppGpp -> 8 H+ + Phosphate + Guanosine 3',5'-bis(diphosphate) | cytosol | - | k141_156_45 | -
PPGPPDPE | H2O + PppGpp -> GTP + 7 H+ + Diphosphate | cytosol | - | k141_289_15 | -
Ribosylpyrimidine nucleosidase | Guanosine + H2O -> Guanine + D-Ribose | cytosol | 3.2.2.1, 3.2.2.8 | k141_208_30 or k141_268_15 | -
Nucleoside diphosphate kinase  ATPIDP | ATP + IDP <-> ADP + ITP | cytosol | 2.7.4.6 | k141_156_65 | -
RNTR2_2 | Reduced FMN + GTP -> DGTP + FMN C17H19N4O9P + H2O | cytosol | - | k141_233_13 | -
DATP:pyruvate O2-phosphotransferase Purine metabolism EC:2.7.1.40 | DADP + H+ + Phosphoenolpyruvate -> DATP + Pyruvate | cytosol | 2.7.1.40 | k141_252_20 | -